Cardiolipin Biosynthesis CL(10:0/i-17:0/i-17:0/i-24:0) (SMP0182004, PW183696)

Organism: Homo sapiens
Category: Metabolic

Summary
Cardiolipin (CL) is an important component of the inner mitochondrial membrane where it constitutes about 20% of the total lipid composition. It is essential for the optimal function of numerous enzymes that are involved in mitochondrial energy metabolism (Wikipedia). Cardiolipin biosynthesis occurs mainly in the mitochondria, but there also exists an alternative synthesis route for CDP-diacylglycerol that takes place in the endoplasmic reticulum. This second route may supplement this pathway. All membrane-localized enzymes are coloured dark green in the image. First, dihydroxyacetone phosphate (or glycerone phosphate) from glycolysis is used by the cytosolic enzyme glycerol-3-phosphate dehydrogenase [NAD(+)] to synthesize sn-glycerol 3-phosphate. Second, the mitochondrial outer membrane enzyme glycerol-3-phosphate acyltransferase esterifies an acyl-group to the sn-1 position of sn-glycerol 3-phosphate to form 1-acyl-sn-glycerol 3-phosphate (lysophosphatidic acid or LPA). Third, the enzyme 1-acyl-sn-glycerol-3-phosphate acyltransferase converts LPA into phosphatidic acid (PA or 1,2-diacyl-sn-glycerol 3-phosphate) by esterifying an acyl-group to the sn-2 position of the glycerol backbone. PA is then transferred to the inner mitochondrial membrane to continue cardiolipin synthesis. Fourth, magnesium-dependent phosphatidate cytidylyltransferase catalyzes the conversion of PA into CDP-diacylglycerol. Fifth, CDP-diacylglycerol--glycerol-3-phosphate 3-phosphatidyltransferase synthesizes phosphatidylglycerophosphate (PGP). Sixth, phosphatidylglycerophosphatase and protein-tyrosine phosphatase dephosphorylates PGP to form phosphatidylglycerol (PG). Last, cardiolipin synthase catalyzes the synthesis of cardiolipin by transferring a phosphatidyl group from a second CDP-diacylglycerol to PG. It requires a divalent metal cation cofactor.

Reactions among these elements
1. Dihydroxyacetone phosphate + NADH => Glycerol 3-phosphate + NAD; enzyme: Glycerol-3-phosphate dehydrogenase [NAD(+)], cytoplasmic (GPD1)
2. Decanoyl-CoA + Glycerol 3-phosphate => Coenzyme A + LysoPA(10:0/0:0); enzyme: Glycerol-3-phosphate acyltransferase (GPAM), glycerol-3-phosphate acyltransferase
3. LysoPA(10:0/0:0) + Isoheptadecanoyl-CoA => Coenzyme A + PA(10:0/i-17:0); enzyme: 1-Acyl-sn-glycerol-3-phosphate acyltransferase epsilon

Proteins
Glycerol-3-phosphate dehydrogenase [NAD(+)], cytoplasmic (GPD1, P21695); 1-Acyl-sn-glycerol-3-phosphate acyltransferase epsilon (AGPAT5, Q9NUQ2); Phosphatidate cytidylyltransferase 2 (CDS2, O95674); CDP-diacylglycerol--glycerol-3-phosphate 3-phosphatidyltransferase, mitochondrial (PGS1, Q32NB8); Phosphatidylglycerophosphatase and protein-tyrosine phosphatase 1 (PTPMT1, Q8WUK0); Cardiolipin synthase (CRLS1, Q9UJA2); Glycerol-3-phosphate acyltransferase

Genes in the diagram
GPAM

Metabolites
CDP-DG(i-17:0/i-24:0); Coenzyme A; Cytidine monophosphate; Cytidine triphosphate; Decanoyl-CoA; Dihydroxyacetone phosphate; Glycerol 3-phosphate; Hydrogen Ion; Isoheptadecanoyl-CoA; LysoPA(10:0/0:0); NAD; NADH; PA(10:0/i-17:0); PG(16:0/16:0); Phosphate; Pyrophosphate; Water

References
PMID 16678169, PMID 21173190, PMID 22409430, PMID 18238778, PMID 16460752, PMID 24549054, PMID 7772607, PMID 14702039, PMID 17974005